Faecalibacterium_prausnitzii_A2-165_SEED_model (Waschina/gapseqEval): Fructose and mannose metabolism
Organism: Faecalibacterium prausnitzii
4 reactions and 5 genes.
The model file names no subsystems; reactions are grouped by the subsystem or pathway that their identifiers have in BiGG, VMH, KEGG or MetaCyc, so a group may be only a fragment of its pathway.

reaction | equation | compartment | EC | gene rule | PMID
rxn01492_c0: ATP:D-fructose-1-phosphate 6-phosphotransferase | ATP + D-fructose-1-phosphate <-> ADP + H+ + D-fructose-1,6-bisphosphate | cytosol_0 | 2.7.1.56 | (fig|411483.3.peg.855 and unknown gene) or (fig|411483.3.peg.1631 or fig|411483.3.peg.926) | -
rxn02262_c0: ATP:6-deoxy-L-galactose 1-phosphotransferase | ATP + L-Fucose <-> ADP + H+ + L-Fucose 1-phosphate | cytosol_0 | 2.7.1.52 | fig|411483.3.peg.855 | -
rxn01870_c0: D-Fructose 1-phosphate D-glyceraldehyde-3-phosphate-lyase | D-fructose-1-phosphate <-> Glycerone-phosphate + D-Glyceraldehyde | cytosol_0 | 4.1.2.13 | fig|411483.3.peg.2389 | -
rxn01329_c0: D-Mannose 6-phosphate 1,6-phosphomutase | D-mannose-6-phosphate <-> D-Mannose1-phosphate | cytosol_0 | 5.4.2.8 | fig|411483.3.peg.1325 | -

Genes: fig|411483.3.peg.855, fig|411483.3.peg.1631, fig|411483.3.peg.926, fig|411483.3.peg.2389, fig|411483.3.peg.1325